C5-BRANCHED DIBASIC ACID METABOLISM in an organism or community that the file does not name
Subsystem of reduced_model_S9 (LewisLabUCSD/iCHO3K), a genome-scale metabolic model of an organism or community that the file does not name. It holds 6 reactions and 4 genes.

1. Itaconate--CoA ligase (GDP-forming), mitochondrial, EC 6.2.1.4
   CoA + gtp c10h12n5o14p3 + itaconate c5h4o4 ⇌ phosphate + gdp c10h12n5o11p2 + itaconyl coa c26h35n7o19p3s  (mitochondrion)
   Genes: Suclg1 and Suclg2

2. L-Citramalyl-CoA hydro-lyase, mitochondrial, EC 4.2.1.56
   h2o + itaconyl coa c26h35n7o19p3s ⇌ (3s)-citramalyl-coa(5-); 2-hydroxy-2-methyl-butanedioyl - coa  (mitochondrion)
   Genes: Clybl

3. L-Citramalyl-CoA pyruvate-lyase, EC 4.1.3.25
   (3s)-citramalyl-coa(5-); 2-hydroxy-2-methyl-butanedioyl - coa → pyruvate + acetyl-coa  (mitochondrion)
   Genes: Clybl

4. Itaconate--CoA ligase (ADP-forming), mitochondrial, EC 6.2.1.5
   CoA + atp c10h12n5o13p3 + itaconate c5h4o4 ⇌ adp c10h12n5o10p2 + phosphate + itaconyl coa c26h35n7o19p3s  (mitochondrion)
   Genes: Suclg1 and Sucla2

5. mesaconate--CoA ligase (ADP-forming), mitochondrial
   CoA + atp c10h12n5o13p3 + mesaconate;(e)-2-methyl-2-butenedioic acid ⇌ adp c10h12n5o10p2 + phosphate + mesaconyl-coa  (mitochondrion)
   Genes: Suclg1 and Sucla2

6. mesaconate--CoA ligase (GDP-forming)
   CoA + gtp c10h12n5o14p3 + mesaconate;(e)-2-methyl-2-butenedioic acid ⇌ phosphate + gdp c10h12n5o11p2 + mesaconyl-coa  (mitochondrion)
   Genes: Suclg1 and Suclg2

Genes: Clybl, Suclg1, Suclg2, Sucla2